One subsystem of ecoli_ac (vandanparmar/PartIIIProject), a genome-scale metabolic model of an organism or community that the file does not name: 10 reactions.
The model file names no subsystems; reactions are grouped by the subsystem or pathway that their identifiers have in BiGG, VMH, KEGG or MetaCyc, so a group may be only a fragment of its pathway.

reaction | equation | compartment | EC | gene rule | PMID
Phosphoribosylpyrophosphate synthetase | ATP C10H12N5O13P3 + Alpha-D-Ribose 5-phosphate ⇌ H+ + AMP C10H12N5O7P + 5-Phospho-alpha-D-ribose 1-diphosphate | cytosol | 2.7.6.1 | - | -
ATP phosphoribosyltransferase | ATP C10H12N5O13P3 + 5-Phospho-alpha-D-ribose 1-diphosphate → Diphosphate + 1-(5-Phosphoribosyl)-ATP | cytosol | 2.4.2.17 | - | -
Phosphoribosyl-ATP pyrophosphatase | H2O + 1-(5-Phosphoribosyl)-ATP → H+ + Diphosphate + 1-(5-Phosphoribosyl)-AMP | cytosol | 3.6.1.31 | - | -
Phosphoribosyl-AMP cyclohydrolase | H2O + 1-(5-Phosphoribosyl)-AMP → 1-(5-Phosphoribosyl)-5-[(5-phosphoribosylamino)methylideneamino]imidazole-4-carboxamide | cytosol | 3.5.4.19 | - | -
1-(5-phosphoribosyl)-5-[(5-phosphoribosylamino)methylideneamino)imidazole-4-carboxamide isomerase | 1-(5-Phosphoribosyl)-5-[(5-phosphoribosylamino)methylideneamino]imidazole-4-carboxamide ⇌ 5-[(5-phospho-1-deoxyribulos-1-ylamino)methylideneamino]-1-(5-phosphoribosyl)imidazole-4-carboxamide | cytosol | 5.3.1.16 | - | -
Imidazole-glycerol-3-phosphate synthase | gln-L + 5-[(5-phospho-1-deoxyribulos-1-ylamino)methylideneamino]-1-(5-phosphoribosyl)imidazole-4-carboxamide → H+ + glu-L + 5-Amino-1-(5-Phospho-D-ribosyl)imidazole-4-carboxamide + D-erythro-1-(Imidazol-4-yl)glycerol 3-phosphate | cytosol | 2.4.2.-, 4.1.3.-, 4.3.2. | - | -
Imidazoleglycerol-phosphate dehydratase | D-erythro-1-(Imidazol-4-yl)glycerol 3-phosphate → H2O + 3-(Imidazol-4-yl)-2-oxopropyl phosphate | cytosol | 4.2.1.19 | - | -
Histidinol-phosphate transaminase | glu-L + 3-(Imidazol-4-yl)-2-oxopropyl phosphate → 2-Oxoglutarate + L-Histidinol phosphate | cytosol | 2.6.1.9 | - | -
Histidinol-phosphatase | H2O + L-Histidinol phosphate → Phosphate + L-Histidinol | cytosol | 3.1.3.15 | - | -
Histidinol dehydrogenase | H2O + 2 Nicotinamide adenine dinucleotide + L-Histidinol → 3 H+ + 2 Nicotinamide adenine dinucleotide - reduced + his-L | cytosol | 1.1.1.23 | - | -

Subsystem: Histidine metabolism